Phenylalanine metabolism in an organism or community that the file does not name
Subsystem of iCTH775 (maranasgroup/iCTH669), a genome-scale metabolic model of an organism or community that the file does not name. It holds 5 reactions and 4 genes.
The model file names no subsystems; reactions are grouped by the subsystem or pathway that their identifiers have in BiGG, VMH, KEGG or MetaCyc, so a group may be only a fragment of its pathway.

reaction | equation | compartment | EC | gene rule | PMID
NBAH: N-Benzoylglycine amidohydrolase | Benzoate_c + Glycine_c → Hippurate_c + H2O_c | cytosol | 3.5.1.32 | CLO1313_RS13875_CDS_1 | -
HADCPCOAHL: (3S)-3-hydroxyacyl-CoA hydro-lyase | 5-Carboxy-2-pentenoyl-CoA + H2O_c ⇌ 3S 3 Hydroxyadipyl CoA c + H plus c | cytosol | 4.2.1.17 | CLO1313_RS11745_CDS_1 | -
SALCCM: S-Adenosyl-L-methionine:caffeoyl-CoA 3-O-methyltransferase | S Adenosyl L methionine c + Caffeoyl CoA c ⇌ S Adenosyl homocysteine c + Feruloyl CoA c + H plus c | cytosol | 2.1.1.104 | CLO1313_RS06135_CDS_1 | -
PPROR: phenylpropanoate:NAD+ delta2-oxidoreductase | E Cinnamate c + H plus c + NADH_c ⇌ NAD_c + Phenylpropanoate_c | cytosol | 1.3.1.31 | CLO1313_RS02780_CDS_1 | -
PAL: L-phenylalanine ammonia-lyase (trans-cinnamate-forming) | L Phenylalanine c → E Cinnamate c + NH3_c | cytosol | 4.3.1.24, 4.3.1.25 | - | -

Genes: CLO1313_RS13875_CDS_1, CLO1313_RS06135_CDS_1, CLO1313_RS02780_CDS_1, CLO1313_RS11745_CDS_1